Purine metabolism - Streptococcus iniae YSFST01-82
KEGG pathway siz00230
Organism: Streptococcus iniae YSFST01-82 (Prokaryotes > Bacteria > Bacilli > Streptococcus)
Genes are placed on KEGG's reference pathway by orthology. The organism may not use every step.
Class: Metabolism > Nucleotide metabolism

Guanine ribonucleotide biosynthesis, IMP => GDP,GTP (module M00050, complete in this genome):
1) IMP => Xanthosine 5'-phosphate. IMP + NAD+ + H2O <=> Xanthosine 5'-phosphate + NADH + H+ (R01130, EC 1.1.1.205). Catalysed by IMP dehydrogenase: SI82_10090.
2) Xanthosine 5'-phosphate => GMP. ATP + Xanthosine 5'-phosphate + Ammonia <=> AMP + Diphosphate + GMP (R01230, EC 6.3.5.2). Catalysed by GMP synthase (glutamine-hydrolysing): SI82_05015. Alternatively: ATP + Xanthosine 5'-phosphate + L-Glutamine + H2O <=> AMP + Diphosphate + GMP + L-Glutamate (R01231, EC 6.3.5.2). Catalysed by GMP synthase (glutamine-hydrolysing): SI82_05015.
3) GMP <=> GDP. ATP + GMP <=> ADP + GDP (R00332, EC 2.7.4.8). Catalysed by guanylate kinase: SI82_07885.
4) GDP <=> GTP. ATP + GDP <=> ADP + GTP (R00330, EC 2.7.4.6). Catalysed by nucleoside-diphosphate kinase: SI82_04110.

Adenine ribonucleotide biosynthesis, IMP => ADP,ATP (module M00049, complete in this genome):
1) IMP => N6-(1,2-Dicarboxyethyl)-AMP. GTP + IMP + L-Aspartate <=> GDP + Orthophosphate + N6-(1,2-Dicarboxyethyl)-AMP (R01135, EC 6.3.4.4). Catalysed by adenylosuccinate synthase: SI82_01000.
2) N6-(1,2-Dicarboxyethyl)-AMP => AMP. N6-(1,2-Dicarboxyethyl)-AMP <=> Fumarate + AMP (R01083, EC 4.3.2.2). Catalysed by adenylosuccinate lyase: SI82_00340.
3) AMP <=> ADP. ATP + AMP <=> 2 ADP (R00127, EC 2.7.4.3). Catalysed by adenylate kinase: SI82_00500.
4) ADP <=> ATP. ATP + NDP <=> ADP + Nucleoside triphosphate (R00331, EC 2.7.4.6). Catalysed by nucleoside-diphosphate kinase: SI82_04110.

Deoxyribonucleotide biosynthesis, ADP/GDP/CDP/UDP => dATP/dGTP/dCTP/dUTP (module M00053, complete in this genome):
1) ADP => dADP. dADP + Thioredoxin disulfide + H2O <=> Thioredoxin + ADP (R02017, EC 1.17.4.1). Catalysed by ribonucleoside-diphosphate reductase alpha chain: SI82_03345; ribonucleoside-diphosphate reductase beta chain: SI82_03340.
2) dADP <=> dATP. ATP + dADP <=> ADP + dATP (R01137, EC 2.7.4.6). Catalysed by nucleoside-diphosphate kinase: SI82_04110.
3) New starting compound: GDP => dGDP. dGDP + Thioredoxin disulfide + H2O <=> GDP + Thioredoxin (R02019, EC 1.17.4.1). Catalysed by ribonucleoside-diphosphate reductase alpha chain: SI82_03345; ribonucleoside-diphosphate reductase beta chain: SI82_03340.
4) dGDP <=> dGTP. ATP + dGDP <=> ADP + dGTP (R01857, EC 2.7.4.6). Catalysed by nucleoside-diphosphate kinase: SI82_04110.
5) New starting compound: CDP => dCDP. dCDP + Thioredoxin disulfide + H2O <=> Thioredoxin + CDP (R02024, EC 1.17.4.1). Catalysed by ribonucleoside-diphosphate reductase alpha chain: SI82_03345; ribonucleoside-diphosphate reductase beta chain: SI82_03340.
6) dCDP => dCTP. ATP + dCDP <=> ADP + dCTP (R02326, EC 2.7.4.6). Catalysed by nucleoside-diphosphate kinase: SI82_04110.
7) New starting compound: UDP => dUDP. dUDP + Thioredoxin disulfide + H2O <=> Thioredoxin + UDP (R02018, EC 1.17.4.1). Catalysed by ribonucleoside-diphosphate reductase alpha chain: SI82_03345; ribonucleoside-diphosphate reductase beta chain: SI82_03340.
8) dUDP => dUTP. ATP + dUDP <=> ADP + dUTP (R02331, EC 2.7.4.6). Catalysed by nucleoside-diphosphate kinase: SI82_04110.

Guanine ribonucleotide degradation, GMP => Urate (module M00959, partly present):
1) GMP => Guanosine. GMP + H2O <=> Guanosine + Orthophosphate (R01227, EC 3.1.3.5). Catalysed by 5'-nucleotidase: SI82_05515.
2) Guanosine <=> Guanine. Guanosine + Orthophosphate <=> Guanine + alpha-D-Ribose 1-phosphate (R02147, EC 2.4.2.1). Catalysed by purine-nucleoside phosphorylase: SI82_04215; purine-nucleoside phosphorylase: SI82_04220.
3) Guanine => Xanthine. Reaction R01676. No gene is listed for this step.
4) Xanthine => Urate. Reaction R02103 or R02107. No gene is listed for this step.

Further reactions:
* 1-(5'-Phosphoribosyl)-5-amino-4-(N-succinocarboxamide)-imidazole <=> 1-(5'-Phosphoribosyl)-5-amino-4-imidazolecarboxamide. 1-(5'-Phosphoribosyl)-5-amino-4-(N-succinocarboxamide)-imidazole <=> Fumarate + 1-(5'-Phosphoribosyl)-5-amino-4-imidazolecarboxamide (R04559, EC 4.3.2.2). Catalysed by adenylosuccinate lyase: SI82_00340.
* IMP => Inosine. IMP + H2O <=> Inosine + Orthophosphate (R01126, EC 3.1.3.5). Catalysed by 5'-nucleotidase: SI82_05515.
* AMP => Adenosine. AMP + H2O <=> Adenosine + Orthophosphate (R00183, EC 3.1.3.5). Catalysed by 5'-nucleotidase: SI82_05515.
* Inosine <=> Hypoxanthine. Inosine + Orthophosphate <=> Hypoxanthine + alpha-D-Ribose 1-phosphate (R01863, EC 2.4.2.1). Catalysed by purine-nucleoside phosphorylase: SI82_04215; purine-nucleoside phosphorylase: SI82_04220.
* D-Ribose 5-phosphate => 5-Phospho-alpha-D-ribose 1-diphosphate. ATP + D-Ribose 5-phosphate <=> AMP + 5-Phospho-alpha-D-ribose 1-diphosphate (R01049, EC 2.7.6.1). Catalysed by ribose-phosphate pyrophosphokinase: SI82_05230, SI82_00255.
* 1-(5'-Phosphoribosyl)-5-amino-4-imidazolecarboxamide <=> 5-Amino-4-imidazolecarboxyamide. 1-(5'-Phosphoribosyl)-5-amino-4-imidazolecarboxamide + Diphosphate <=> 5-Amino-4-imidazolecarboxyamide + 5-Phospho-alpha-D-ribose 1-diphosphate (R04378, EC 2.4.2.7). Catalysed by adenine phosphoribosyltransferase: SI82_03875.
* Hypoxanthine => IMP. IMP + Diphosphate <=> Hypoxanthine + 5-Phospho-alpha-D-ribose 1-diphosphate (R01132, EC 2.4.2.8). Catalysed by hypoxanthine phosphoribosyltransferase: SI82_00065.
* Adenine <=> Deoxyadenosine. Deoxyadenosine + Orthophosphate <=> Adenine + 2-Deoxy-D-ribose 1-phosphate (R02557, EC 2.4.2.1). Catalysed by purine-nucleoside phosphorylase: SI82_04215; purine-nucleoside phosphorylase: SI82_04220.
* dAMP <=> dADP. ATP + dAMP <=> ADP + dADP (R01547, EC 2.7.4.3). Catalysed by adenylate kinase: SI82_00500.
* dAMP <=> Deoxyadenosine. dAMP + H2O <=> Deoxyadenosine + Orthophosphate (R02088, EC 3.1.3.5). Catalysed by 5'-nucleotidase: SI82_05515.
* Deoxyinosine <=> Hypoxanthine. Deoxyinosine + Orthophosphate <=> Hypoxanthine + 2-Deoxy-D-ribose 1-phosphate (R02748, EC 2.4.2.1). Catalysed by purine-nucleoside phosphorylase: SI82_04215; purine-nucleoside phosphorylase: SI82_04220.
* AMP <=> Adenine. AMP + Diphosphate <=> Adenine + 5-Phospho-alpha-D-ribose 1-diphosphate (R00190, EC 2.4.2.7). Catalysed by adenine phosphoribosyltransferase: SI82_03875.
* Adenosine <=> Adenine. Adenosine + Orthophosphate <=> Adenine + alpha-D-Ribose 1-phosphate (R01561, EC 2.4.2.1). Catalysed by purine-nucleoside phosphorylase: SI82_04215; purine-nucleoside phosphorylase: SI82_04220.
* Xanthine => Xanthosine 5'-phosphate. Xanthosine 5'-phosphate + Diphosphate <=> Xanthine + 5-Phospho-alpha-D-ribose 1-diphosphate (R02142, EC 2.4.2.22, 2.4.2.8). Catalysed by hypoxanthine phosphoribosyltransferase: SI82_00065; xanthine phosphoribosyltransferase: SI82_05170.
* Xanthosine 5'-phosphate => Xanthosine. Xanthosine 5'-phosphate + H2O <=> Xanthosine + Orthophosphate (R02719, EC 3.1.3.5). Catalysed by 5'-nucleotidase: SI82_05515.
* Xanthosine <=> Xanthine. Xanthosine + Orthophosphate <=> Xanthine + alpha-D-Ribose 1-phosphate (R02297, EC 2.4.2.1). Catalysed by purine-nucleoside phosphorylase: SI82_04215; purine-nucleoside phosphorylase: SI82_04220.
* Carbamoyl phosphate => HCO3- + Ammonia. ATP + Ammonia + HCO3- <=> ADP + Carbamoyl phosphate + H2O (R00150, EC 2.7.2.2). Catalysed by carbamate kinase: SI82_09045, SI82_02830.
* ATP => dATP. ATP + Formate <=> dATP + CO2 + H2O (R11634, EC 1.1.98.6). Catalysed by ribonucleoside-triphosphate reductase (formate): SI82_09785.
* GMP => IMP. IMP + Ammonia + NADP+ <=> GMP + NADPH + H+ (R01134, EC 1.7.1.7). Catalysed by GMP reductase: SI82_05175.
* Guanine => GMP. GMP + Diphosphate <=> Guanine + 5-Phospho-alpha-D-ribose 1-diphosphate (R01229, EC 2.4.2.22, 2.4.2.8). Catalysed by hypoxanthine phosphoribosyltransferase: SI82_00065; xanthine phosphoribosyltransferase: SI82_05170.
* dGTP => dGMP. dGTP + H2O <=> dGMP + Diphosphate (R01855, EC 3.6.1.-). Catalysed by XTP/dITP diphosphohydrolase: SI82_07490.
* dGMP <=> Deoxyguanosine. dGMP + H2O <=> Deoxyguanosine + Orthophosphate (R01968, EC 3.1.3.5). Catalysed by 5'-nucleotidase: SI82_05515.
* dGMP <=> dGDP. ATP + dGMP <=> ADP + dGDP (R02090, EC 2.7.4.8). Catalysed by guanylate kinase: SI82_07885.
* N6-Succino-2-amino-2'-deoxyadenylate => dZMP. N6-Succino-2-amino-2'-deoxyadenylate <=> dZMP + Fumarate (R12851, EC 4.3.2.2). Catalysed by adenylosuccinate lyase: SI82_00340.
* dZMP => dZDP. dZMP + ATP <=> dZDP + ADP (R12852, EC 2.7.4.8). Catalysed by guanylate kinase: SI82_07885.
* dZDP => dZTP. dZDP + ATP <=> dZTP + ADP (R12853, EC 2.7.4.6). Catalysed by nucleoside-diphosphate kinase: SI82_04110.
* Deoxyguanosine <=> Guanine. Deoxyguanosine + Orthophosphate <=> Guanine + 2-Deoxy-D-ribose 1-phosphate (R01969, EC 2.4.2.1). Catalysed by purine-nucleoside phosphorylase: SI82_04215; purine-nucleoside phosphorylase: SI82_04220.
* GTP => Guanosine 3'-diphosphate 5'-triphosphate. ATP + GTP <=> AMP + Guanosine 3'-diphosphate 5'-triphosphate (R00429, EC 2.7.6.5). Catalysed by GTP diphosphokinase / guanosine-3',5'-bis(diphosphate) 3'-diphosphatase: SI82_01650; GTP pyrophosphokinase: SI82_05220.
* Guanosine 3',5'-bis(diphosphate) <=> GDP. Guanosine 3',5'-bis(diphosphate) + H2O <=> GDP + Diphosphate (R00336, EC 3.1.7.2). Catalysed by GTP diphosphokinase / guanosine-3',5'-bis(diphosphate) 3'-diphosphatase: SI82_01650.
* GTP => dGTP. GTP + Formate <=> dGTP + CO2 + H2O (R11633, EC 1.1.98.6). Catalysed by ribonucleoside-triphosphate reductase (formate): SI82_09785.
* IDP <=> ITP. ATP + IDP <=> ADP + ITP (R00722, EC 2.7.4.6). Catalysed by nucleoside-diphosphate kinase: SI82_04110.
* ITP => IMP. ITP + H2O <=> IMP + Diphosphate (R00720, EC 3.6.1.66). Catalysed by XTP/dITP diphosphohydrolase: SI82_07490.
* ADP-ribose => D-Ribose 5-phosphate. ADP-ribose + H2O <=> AMP + D-Ribose 5-phosphate (R01054, EC 3.6.1.13, 3.6.1.-). Catalysed by ADP-ribose diphosphatase: SI82_07105.
* alpha-D-Ribose 1-phosphate <=> D-Ribose 5-phosphate (R01057, EC 5.4.2.2, 5.4.2.7). Catalysed by phosphoglucomutase: SI82_04735; phosphopentomutase: SI82_04205.
* XTP => Xanthosine 5'-phosphate. XTP + H2O <=> Xanthosine 5'-phosphate + Diphosphate (R02720, EC 3.6.1.66). Catalysed by XTP/dITP diphosphohydrolase: SI82_07490.
* dIDP <=> dITP. ATP + dIDP <=> ADP + dITP (R03530, EC 2.7.4.6). Catalysed by nucleoside-diphosphate kinase: SI82_04110.
* dITP => 2'-Deoxyinosine 5'-phosphate. dITP + H2O <=> 2'-Deoxyinosine 5'-phosphate + Diphosphate (R03531, EC 3.6.1.66). Catalysed by XTP/dITP diphosphohydrolase: SI82_07490.
* 2',3'-Cyclic AMP => 3'-AMP. 2',3'-Cyclic AMP + H2O <=> 3'-AMP (R03537, EC 3.1.4.16). Catalysed by 2',3'-cyclic-nucleotide 2'-phosphodiesterase / 3'-nucleotidase: cpdB (SI82_01645).
* 3'-AMP => Adenosine. 3'-AMP + H2O <=> Adenosine + Orthophosphate (R01562, EC 3.1.3.6). Catalysed by 2',3'-cyclic-nucleotide 2'-phosphodiesterase / 3'-nucleotidase: cpdB.
* 2',3'-Cyclic GMP => Guanosine 3'-phosphate. 2',3'-Cyclic GMP + H2O <=> Guanosine 3'-phosphate (R05135, EC 3.1.4.16). Catalysed by 2',3'-cyclic-nucleotide 2'-phosphodiesterase / 3'-nucleotidase: cpdB.
* Guanosine 3'-phosphate => Guanosine. Guanosine 3'-phosphate + H2O <=> Guanosine + Orthophosphate (R02148, EC 3.1.3.6). Catalysed by 2',3'-cyclic-nucleotide 2'-phosphodiesterase / 3'-nucleotidase: cpdB.

Modules complete in this genome:
* Adenine ribonucleotide biosynthesis, IMP => ADP,ATP (M00049)
* Guanine ribonucleotide biosynthesis, IMP => GDP,GTP (M00050)
* Deoxyribonucleotide biosynthesis, ADP/GDP/CDP/UDP => dATP/dGTP/dCTP/dUTP (M00053)
* PRPP biosynthesis, ribose-5P => PRPP (M00005)
